Lactobacillus reuteri strain 105c (Tjmoutinho/Lactobacillus): Riboflavin metabolism
Organism: Limosilactobacillus reuteri
8 reactions and 5 genes.
The model file names no subsystems; reactions are grouped by the subsystem or pathway that their identifiers have in BiGG, VMH, KEGG or MetaCyc, so a group may be only a fragment of its pathway.

1. D-ribulose 5-phosphate formate-lyase (L-3,4-dihydroxybutan-2-one 4-phosphate-forming) (rxn05040_c), EC 4.1.99.12
   D-Ribulose5-phosphate => Formate + H+ + 3-4-dihydroxy-2-butanone4-phosphate  (cytosol)
   Genes: 1598_._342_._peg_._2115 and 1598_._342_._peg_._2115

2. 5-amino-6-(D-ribitylamino)uracil butanedionetransferase (rxn03080_c), EC 2.5.1.78
   4--1-D-Ribitylamino-5-aminouracil + 3-4-dihydroxy-2-butanone4-phosphate <=> 2 H2O + Phosphate + H+ + 6-7-Dimethyl-8--1-D-ribityllumazine  (cytosol)
   Genes: 1598_._342_._peg_._2114

3. 6,7-Dimethyl-8-(1-D-ribityl)lumazine:6,7-dimethyl-8-(1-D-ribityl)lumazine 2,3-butanediyltransferase (rxn00048_c), EC 2.5.1.9
   H+ + 2 6-7-Dimethyl-8--1-D-ribityllumazine => Riboflavin + 4--1-D-Ribitylamino-5-aminouracil  (cytosol)
   Genes: 1598_._342_._peg_._2116

4. ATP:riboflavin 5'-phosphotransferase (rxn00392_c), EC 2.7.1.26
   ATP + Riboflavin <=> ADP + FMN + H+  (cytosol)
   Genes: 1598_._342_._peg_._464 and 1598_._342_._peg_._464

5. ATP:FMN adenylyltransferase (rxn00122_c), EC 2.7.7.2
   ATP + FMN => PPi + FAD  (cytosol)
   Genes: 1598_._342_._peg_._464 and 1598_._342_._peg_._464

6. GTP 7,8-8,9-dihydrolase (diphosphate-forming) (rxn00300_c), EC 3.5.4.25
   3 H2O + GTP => PPi + Formate + 3 H+ + 2,5-Diamino-6-(5'-phosphoribosylamino)-4-pyrimidineone  (cytosol)
   Genes: 1598_._342_._peg_._2115

7. 2,5-Diamino-6-hydroxy-4-(5-phosphoribosylamino)-pyrimidine 2-aminohydrolase (rxn02475_c), EC 3.5.4.26
   H2O + H+ + 2,5-Diamino-6-(5'-phosphoribosylamino)-4-pyrimidineone => NH3 + 5-Amino-6--5-phosphoribosylaminouracil  (cytosol)
   Genes: 1598_._342_._peg_._2117 and 1598_._342_._peg_._2117

8. 5-amino-6-(5-phosphoribitylamino)uracil:NADP+ 1'-oxidoreductase (rxn02474_c), EC 1.1.1.193
   NADP + 5-Amino-6--5-phosphoribitylaminouracil <=> NADPH + H+ + 5-Amino-6--5-phosphoribosylaminouracil  (cytosol)
   Genes: 1598_._342_._peg_._2117 or 1598_._342_._peg_._2117

Genes: 1598_._342_._peg_._2115, 1598_._342_._peg_._464, 1598_._342_._peg_._2114, 1598_._342_._peg_._2116, 1598_._342_._peg_._2117